1,3-dimethylbenzene degradation to 3-methylbenzoate in Turicimonas muris
Subsystem of YL45 (AGStecher/OMM12-Resource), a genome-scale metabolic model of Turicimonas muris. It holds 6 reactions and 1 gene.

reaction | equation | compartment | EC | gene rule | PMID
rxn00957_c0: 4-hydroxybenzaldehyde:NAD+ oxidoreductase | H2O + NAD + p-Hydroxybenzaldehyde <=> 2 H+ + NADH + 4-Hydroxybenzoate | cytosol | 1.2.1.28 | QQQ96963_1 | -
rxn01032_c0: Benzaldehyde:NAD+ oxidoreductase | H2O + NAD + Benzaldehyde <=> 2 H+ + NADH + Benzoate | cytosol | 1.2.1.28 | QQQ96963_1 | -
rxn03601_c0: p-Methylbenzaldehyde:NADP+ oxidoreductase | H2O + NADP + p-Tolualdehyde <=> 2 H+ + NADPH + Toluate | cytosol | 1.2.1.7 | QQQ96963_1 | -
rxn03934_c0: rxn03934 | H2O + NADP + o-Tolualdehyde <=> 2 H+ + NADPH + o-Toluate | cytosol | 1.2.1.7 | QQQ96963_1 | -
rxn03935_c0: rxn03935 | H2O + NADP + m-Tolualdehyde <=> 2 H+ + NADPH + m-toluate | cytosol | 1.2.1.7 | QQQ96963_1 | -
rxn07482_c0: 3-hydroxybenzaldehyde:NAD+ oxidoreductase | H2O + NAD + 3-Hydroxybenzaldehyde <=> 2 H+ + NADH + 3-Hydroxybenzoate | cytosol | 1.2.1.28 | QQQ96963_1 | -